One subsystem of Enterococcus faecium 504 (maitevs/proyecto_redes), a genome-scale metabolic model of Enterococcus faecium 504: 7 reactions and 9 genes.
The model file names no subsystems; reactions are grouped by the subsystem or pathway that their identifiers have in BiGG, VMH, KEGG or MetaCyc, so a group may be only a fragment of its pathway.

reaction | equation | compartment | EC | gene rule | PMID
L-Alanine Transaminase | 2-Oxoglutarate + L-alanine ⇌ L-glutamate + Pyruvate | cytosol | 2.6.1.2 | 1134805.3.86.peg | -
Aspartate Transaminase | 2-Oxoglutarate + L-aspartate ⇌ L-glutamate + Oxaloacetate | cytosol | 2.6.1.1 | 1134805.3.2112.peg or 1134805.3.217.peg or 1134805.3.2257.peg or 1134805.3.374.peg | -
N-Acetyl-L-Aspartate Amidohydrolase | Water + N-acetyl-L-aspartate(2-) → Acetate + L-aspartate | cytosol | 3.5.1.14, 3.5.1.15 | HMPREF1347_RS07010 | -
Asparagine Synthase (Glutamine-Hydrolysing) | L-aspartate + ATP-energy + L-glutamine + Water → AMP + L-asparagine + L-glutamate + Proton + Diphosphate | cytosol | 6.3.5.4 | 1134805.3.2647_11.peg | -
L-Asparagine Amidohydrolase / Cyanoamino Acid Metabolism / Nitrogen Metabolism Ec:3.5.1.1 Ec:3.5.1.38 | L-asparagine + Water → L-aspartate + Ammonium | cytosol | - | 1134805.3.2397_15.peg | -
Alanine Racemase | L-alanine ⇌ D-alanine | cytosol | 5.1.1.1 | 1134805.3.1788.peg | -
D-alanine--D-alanine ligase (EC 6.3.2.4) | 2 D-alanine + ATP-energy → ADP + D-Alanyl-D-alanine + Proton + Hydrogenphosphate | cytosol | - | - | -

Genes: 1134805.3.86.peg, 1134805.3.2647_11.peg, HMPREF1347_RS07010, 1134805.3.1788.peg, 1134805.3.2112.peg, 1134805.3.217.peg, 1134805.3.2257.peg, 1134805.3.374.peg, 1134805.3.2397_15.peg

Subsystem: Alanine and Aspartate Metabolism